ammonia assimilation cycle III in an organism or community that the file does not name
Subsystem of MAG1 (Sahak212/metabolic_models), a genome-scale metabolic model of an organism or community that the file does not name. It holds 5 reactions and 4 genes.

- H2O + D-Glutamine => NH3 + D-Glutamate in the cytosol. D-Glutamine amidohydrolase (EC 3.5.1.38, 3.5.1.2), no gene assigned.
- NH3 + ATP + Undecaprenyl-diphospho-N-acetylmuramoyl-(N-acetylglucosamine)-L-alanyl-D-glutamyl-L-lysyl-D-alanyl-D-alanine => H+ + ADP + Phosphate + Undecaprenyl-diphospho-N-acetylmuramoyl-(N-acetylglucosamine)-L-alanyl-D-glutaminyl-L-lysyl-D-alanyl-D-alanine in the cytosol. glutamine synthetase, putative (EC 6.3.1.2), encoded by gnl_Prokka_MAG1_2_1529556_1528249.
- NH3 + ATP + Undecaprenyl-diphospho-N-acetylmuramoyl--N-acetylglucosamine-L-ala-D-glu-meso-2-6-diaminopimeloyl-D-ala-D-ala => H+ + ADP + Phosphate + Undecaprenyl-diphospho-N-acetylmuramoyl-(N-acetylglucosamine)-L-alanyl-D-glutaminyl-meso-2,6-diaminopimeloyl-D-alanyl-D-alanine in the cytosol. glutamine synthetase, putative (EC 6.3.1.2), encoded by gnl_Prokka_MAG1_2_1529556_1528249.
- NH3 + ATP + L-Glutamate => H+ + ADP + Phosphate + L-Glutamine in the cytosol. L-Glutamate:ammonia ligase (ADP-forming) (EC 6.3.1.2), encoded by gnl_Prokka_MAG1_2_1529556_1528249.
- H2O + L-Glutamine => NH3 + L-Glutamate in the cytosol. L-Glutamine amidohydrolase (EC 6.3.5.5, 2.7.2.9), encoded by (gnl_Prokka_MAG1_2_1735799_1738951 and gnl_Prokka_MAG1_2_1734771_1735763) or gnl_Prokka_MAG1_2_1403959_1405149.

Genes: gnl_Prokka_MAG1_2_1529556_1528249, gnl_Prokka_MAG1_2_1735799_1738951, gnl_Prokka_MAG1_2_1734771_1735763, gnl_Prokka_MAG1_2_1403959_1405149